GCA_900447045.1 (dienerlab/2026_strain_course): ethylbenzene degradation (anaerobic)
Organism: an organism or community that the file does not name
19 reactions and 1 gene.

1. Succinyl-CoA:acetyl-CoA C-acyltransferase, EC 2.3.1.16, 2.3.1.9
   CoA + 3-Oxoadipyl-CoA → Acetyl-CoA + Succinyl-CoA  (cytosol)
   Genes: UAWH01000005_1_239
   KEGG R00829; MetaNetX MNXR94967

2. acetyl-CoA:propanoyl-CoA 2-C-acetyltransferase, EC 2.3.1.16, 2.3.1.9
   Acetyl-CoA + Propionyl-CoA ⇌ CoA + 2-Methylacetoacetyl-CoA  (cytosol)
   Genes: UAWH01000005_1_239
   KEGG R00927; MetaNetX MNXR95195

3. butanoyl-CoA:acetyl-CoA C-butanoyltransferase, EC 2.3.1.16, 2.3.1.9
   Acetyl-CoA + Butyryl-CoA ⇌ CoA + 3-Oxohexanoyl-CoA  (cytosol)
   Genes: UAWH01000005_1_239
   KEGG R01177; MetaNetX MNXR95196

4. Octanoyl-CoA:acetyl-CoA C-acyltransferase, EC 2.3.1.16, 2.3.1.9
   Acetyl-CoA + Octanoyl-CoA ⇌ CoA + 3-Oxodecanoyl-CoA  (cytosol)
   Genes: UAWH01000005_1_239
   KEGG R03778; MetaNetX MNXR95198

5. myristoyl-CoA:acetylCoA C-myristoyltransferase, EC 2.3.1.16, 2.3.1.9
   Acetyl-CoA + Myristoyl-CoA ⇌ CoA + 3-Oxopalmitoyl-CoA  (cytosol)
   Genes: UAWH01000005_1_239
   KEGG R03991; MetaNetX MNXR95203

6. Decanoyl-CoA:acetyl-CoA C-acyltransferase, EC 2.3.1.16, 2.3.1.9
   Acetyl-CoA + Decanoyl-CoA ⇌ CoA + 3-Oxododecanoyl-CoA  (cytosol)
   Genes: UAWH01000005_1_239
   KEGG R04742; MetaNetX MNXR95200

7. Hexanoyl-CoA:acetyl-CoA C-acyltransferase, EC 2.3.1.16, 2.3.1.9
   Acetyl-CoA + Hexanoyl-CoA ⇌ CoA + 3-Oxooctanoyl-CoA  (cytosol)
   Genes: UAWH01000005_1_239
   KEGG R04747; MetaNetX MNXR109092

8. rxn03796, EC 2.3.1.16, 2.3.1.9
   CoA + Benzoyl acetyl-CoA ⇌ H+ + Acetyl-CoA + Benzoyl-CoA  (cytosol)
   Genes: UAWH01000005_1_239
   KEGG R05506; MetaNetX MNXR109642

9. Acyl-CoA:acetyl-CoA C-acyltransferase, EC 2.3.1.16, 2.3.1.9
   Acetyl-CoA + Acyl-CoA ⇌ CoA + 3-Oxoacyl-CoA  (cytosol)
   Genes: UAWH01000005_1_239
   KEGG R00391; MetaNetX MNXR100928

10. Lauroyl-CoA:acetyl-CoA C-acyltransferase, EC 2.3.1.16, 2.3.1.9
   Acetyl-CoA + Lauroyl-CoA ⇌ CoA + 3-Oxotetradecanoyl-CoA  (cytosol)
   Genes: UAWH01000005_1_239
   KEGG R03858; MetaNetX MNXR95201

11. rxn07681, EC 2.3.1.16, 2.3.1.9
   Acetyl-CoA + OPC6-CoA ⇌ CoA + 3-Oxo-OPC8-CoA  (cytosol)
   Genes: UAWH01000005_1_239
   KEGG R07891; MetaNetX MNXR111474

12. rxn07685, EC 2.3.1.16, 2.3.1.9
   Acetyl-CoA + OPC4-CoA ⇌ CoA + 3-Oxo-OPC6-CoA  (cytosol)
   Genes: UAWH01000005_1_239
   KEGG R07895; MetaNetX MNXR111478

13. rxn07689, EC 2.3.1.16, 2.3.1.9
   Acetyl-CoA + (+)-7-Isojasmonic acid CoA ⇌ CoA + 3-Oxo-OPC4-CoA  (cytosol)
   Genes: UAWH01000005_1_239
   KEGG R07899; MetaNetX MNXR111482

14. rxn07727, EC 2.3.1.16, 2.3.1.9
   Acetyl-CoA + (4Z,7Z,10Z,13Z,16Z,19Z)-Docosahexaenoyl-CoA ⇌ CoA + (6Z,9Z,12Z,15Z,18Z,21Z)-3-Oxotetracosahexa-6,9,12,15,18,21-enoyl-CoA  (cytosol)
   Genes: UAWH01000005_1_239
   KEGG R07937; MetaNetX MNXR111520

15. rxn07743, EC 2.3.1.16, 2.3.1.9
   Acetyl-CoA + (4Z,7Z,10Z,13Z,16Z)-Docosapentaenoyl-CoA ⇌ CoA + (6Z,9Z,12Z,15Z,18Z)-3-Oxotetracosapenta-6,9,12,15,18-enoyl-CoA  (cytosol)
   Genes: UAWH01000005_1_239
   KEGG R07953; MetaNetX MNXR111536

16. 7-methyl-3-oxo-6-octenoyl-CoA:acetyl-CoA C-acyltransferase, EC 2.3.1.16, 2.3.1.9
   CoA + 7-Methyl-3-oxo-6-octenoyl-CoA ⇌ Acetyl-CoA + 5-Methylhex-4-enoyl-CoA  (cytosol)
   Genes: UAWH01000005_1_239
   KEGG R08091; MetaNetX MNXR111670

17. 3-methylcrotonyl-CoA:acetyl-CoA C-acyltransferase, EC 2.3.1.16, 2.3.1.9
   CoA + 5-Methyl-3-oxo-4-hexenoyl-CoA ⇌ H+ + Acetyl-CoA + Dimethylacryloyl-CoA  (cytosol)
   Genes: UAWH01000005_1_239
   KEGG R08095; MetaNetX MNXR111674

18. acetyl-CoA C-acyltransferase, putative / 3-ketoacyl-CoA thiolase, putative, EC 2.3.1.16, 2.3.1.9
   CoA + 3alpha,7alpha-Dihydroxy-5beta-24-oxocholestanoyl-CoA → Propionyl-CoA + Chenodeoxyglycocholoyl-CoA  (cytosol)
   Genes: UAWH01000005_1_239

19. 3-ketoacyl-CoA thiolase, EC 2.3.1.16, 2.3.1.9
   CoA + 3-Oxostearoyl-CoA → H+ + Acetyl-CoA + Palmitoyl-CoA  (cytosol)
   Genes: UAWH01000005_1_239